Biosynthesis of secondary metabolites - Streptococcus suis GZ1 (serotype 2) (part 2 of 2)
KEGG pathway ssw01110
Organism: Streptococcus suis GZ1 (serotype 2) (Prokaryotes > Bacteria > Bacilli > Streptococcus)
The steps and any description are KEGG's general ones. This genome's genes are matched to them by orthology.

## Further reactions
3-Phospho-D-glycerate <=> 3-Phospho-D-glyceroyl phosphate. ATP + 3-Phospho-D-glycerate <=> ADP + 3-Phospho-D-glyceroyl phosphate (R01512, EC 2.7.2.3). Catalysed by phosphoglycerate kinase: SSGZ1_0146.
3-Phospho-D-glycerate <=> 3-Phosphonooxypyruvate. 3-Phospho-D-glycerate + NAD+ <=> 3-Phosphonooxypyruvate + NADH + H+ (R01513, EC 1.1.1.95). Catalysed by D-3-phosphoglycerate dehydrogenase / 2-oxoglutarate reductase: SSGZ1_0657.
L-Serine <=> Pyruvate. L-Serine <=> Pyruvate + Ammonia (R00220, EC 4.3.1.17, 4.3.1.19). Catalysed by L-serine dehydratase: SSGZ1_1966, SSGZ1_1967; threonine dehydratase: SSGZ1_1699.
L-Serine <=> O-Phospho-L-serine. O-Phospho-L-serine + H2O <=> L-Serine + Orthophosphate (R00582, EC 3.1.3.3). Catalysed by phosphoserine phosphatase: SSGZ1_1343.
O-Phospho-L-serine <=> 3-Phosphonooxypyruvate. O-Phospho-L-serine + 2-Oxoglutarate <=> 3-Phosphonooxypyruvate + L-Glutamate (R04173, EC 2.6.1.52). Catalysed by phosphoserine aminotransferase: SSGZ1_0655.
L-Cystathionine <=> L-Homocysteine. L-Cystathionine + H2O <=> L-Homocysteine + Ammonia + Pyruvate (R01286, EC 4.4.1.13). Catalysed by cysteine-S-conjugate beta-lyase: SSGZ1_1392.
2-(2'-Methylthio)ethylmalic acid <=> 3-(2'-Methylthio)ethylmalic acid (R08620, EC 4.2.1.170). Catalysed by 3-isopropylmalate/(R)-2-methylmalate dehydratase large subunit: SSGZ1_1760.
2-Oxo-5-methylthiopentanoic acid <=> Homomethionine. 2-Oxo-5-methylthiopentanoic acid + L-Amino acid <=> Homomethionine + 2-Oxo acid (R08622, EC 2.6.1.-). Catalysed by branched-chain amino acid aminotransferase: SSGZ1_0756.
L-Homocysteine <=> L-Methionine. 5-Methyltetrahydropteroyltri-L-glutamate + L-Homocysteine <=> Tetrahydropteroyltri-L-glutamate + L-Methionine (R04405, EC 2.1.1.14). Catalysed by 5-methyltetrahydropteroyltriglutamate--homocysteine methyltransferase: SSGZ1_1599.
L-Homocysteine <=> L-Methionine. S-Methyl-L-methionine + L-Homocysteine <=> 2 L-Methionine (R11063, EC 2.1.1.10). Catalysed by homocysteine S-methyltransferase: SSGZ1_1837.
D-Glycerate <=> 2-Phospho-D-glycerate. D-Glycerate + ATP <=> 2-Phospho-D-glycerate + ADP (R08572, EC 2.7.1.165). Catalysed by glycerate 2-kinase: SSGZ1_1339.
2-Phospho-D-glycerate <=> Phosphoenolpyruvate. 2-Phospho-D-glycerate <=> Phosphoenolpyruvate + H2O (R00658, EC 4.2.1.11). Catalysed by enolase 1/2/3: SSGZ1_1335.
2-Phospho-D-glycerate <=> 3-Phospho-D-glycerate (R01518, EC 5.4.2.11). Catalysed by 2,3-bisphosphoglycerate-dependent phosphoglycerate mutase: SSGZ1_1471.
Ammonia <=> Carbamoyl phosphate. ATP + Ammonia + HCO3- <=> ADP + Carbamoyl phosphate + H2O (R00150, EC 2.7.2.2). Catalysed by carbamate kinase: SSGZ1_0618.
Ammonia <=> L-Glutamine. L-Glutamine + H2O <=> L-Glutamate + Ammonia (R00256, EC 6.3.5.5). Catalysed by carbamoyl-phosphate synthase large subunit: SSGZ1_0776; carbamoyl-phosphate synthase small subunit: SSGZ1_0775.
L-Proline <=> (S)-1-Pyrroline-5-carboxylate. L-Proline + NAD+ <=> (S)-1-Pyrroline-5-carboxylate + NADH + H+ (R01248, EC 1.5.1.2). Catalysed by pyrroline-5-carboxylate reductase: SSGZ1_0550.
L-Proline <=> (S)-1-Pyrroline-5-carboxylate. L-Proline + NADP+ <=> (S)-1-Pyrroline-5-carboxylate + NADPH + H+ (R01251, EC 1.5.1.2). Catalysed by pyrroline-5-carboxylate reductase: SSGZ1_0550.
ATP + Glycerol <=> ADP + sn-Glycerol 3-phosphate (R00847, EC 2.7.1.30). Catalysed by glycerol kinase: SSGZ1_0711.
Links Glycerol and Glycerone. Glycerol + NAD+ <=> Glycerone + NADH + H+ (R01034, EC 1.1.1.6). Catalysed by glycerol dehydrogenase: SSGZ1_0706.
Phosphatidate <=> CDP-diacylglycerol. CTP + Phosphatidate <=> Diphosphate + CDP-diacylglycerol (R01799, EC 2.7.7.41). Catalysed by phosphatidate cytidylyltransferase: SSGZ1_1777.
Phosphatidate <=> 1-Acyl-sn-glycerol 3-phosphate. Phosphatidate + CoA <=> 1-Acyl-sn-glycerol 3-phosphate + Acyl-CoA (R02241, EC 2.3.1.51). Catalysed by 1-acyl-sn-glycerol-3-phosphate acyltransferase: SSGZ1_0643.
1,2-Diacyl-sn-glycerol <=> Phosphatidate. ATP + 1,2-Diacyl-sn-glycerol <=> ADP + Phosphatidate (R02240, EC 2.7.1.107). Catalysed by diacylglycerol kinase (ATP): SSGZ1_1038.
ADP <=> ATP. ATP + NDP <=> ADP + Nucleoside triphosphate (R00331, EC 2.7.4.6). Catalysed by nucleoside-diphosphate kinase: SSGZ1_0820.
L-Glutamate 5-semialdehyde <=> L-Glutamyl 5-phosphate. L-Glutamate 5-semialdehyde + Orthophosphate + NADP+ <=> L-Glutamyl 5-phosphate + NADPH + H+ (R03313, EC 1.2.1.41). Catalysed by glutamate-5-semialdehyde dehydrogenase: SSGZ1_0549.
sn-Glycerol 3-phosphate <=> Glycerone phosphate. sn-Glycerol 3-phosphate + NAD+ <=> Glycerone phosphate + NADH + H+ (R00842, EC 1.1.1.94). Catalysed by glycerol-3-phosphate dehydrogenase (NAD(P)+): SSGZ1_1851.
sn-Glycerol 3-phosphate <=> Glycerone phosphate. sn-Glycerol 3-phosphate + NADP+ <=> Glycerone phosphate + NADPH + H+ (R00844, EC 1.1.1.94). Catalysed by glycerol-3-phosphate dehydrogenase (NAD(P)+): SSGZ1_1851.
sn-Glycerol 3-phosphate <=> Glycerone phosphate. sn-Glycerol 3-phosphate + Oxygen <=> Glycerone phosphate + Hydrogen peroxide (R00846, EC 1.1.3.21). Catalysed by alpha-glycerophosphate oxidase: SSGZ1_0712.
sn-Glycerol 3-phosphate <=> 1-Acyl-sn-glycerol 3-phosphate. Acyl phosphate + sn-Glycerol 3-phosphate <=> 1-Acyl-sn-glycerol 3-phosphate + Orthophosphate (R12241, EC 2.3.1.275). Catalysed by acyl phosphate:glycerol-3-phosphate acyltransferase: SSGZ1_0746.
D-Ribulose 5-phosphate <=> D-Xylulose 5-phosphate (R01529, EC 5.1.3.1). Catalysed by ribulose-phosphate 3-epimerase: SSGZ1_1809.
D-Fructose 6-phosphate <=> D-Fructose 1,6-bisphosphate. ATP + D-Fructose 6-phosphate <=> ADP + D-Fructose 1,6-bisphosphate (R00756, EC 2.7.1.11). Catalysed by 6-phosphofructokinase 1: SSGZ1_0534.
D-Fructose 1,6-bisphosphate <=> Glycerone phosphate + D-Glyceraldehyde 3-phosphate (R01068, EC 4.1.2.13). Catalysed by fructose-bisphosphate aldolase, class II: SSGZ1_0309.
D-Glyceraldehyde 3-phosphate <=> Glycerone phosphate (R01015, EC 5.3.1.1). Catalysed by triosephosphate isomerase (TIM): SSGZ1_0522.
D-Glyceraldehyde 3-phosphate <=> 3-Phospho-D-glyceroyl phosphate. D-Glyceraldehyde 3-phosphate + Orthophosphate + NAD+ <=> 3-Phospho-D-glyceroyl phosphate + NADH + H+ (R01061, EC 1.2.1.12). Catalysed by glyceraldehyde 3-phosphate dehydrogenase (phosphorylating): SSGZ1_0145.
D-Glyceraldehyde 3-phosphate + D-Fructose 6-phosphate <=> D-Erythrose 4-phosphate + D-Xylulose 5-phosphate. D-Fructose 6-phosphate + D-Glyceraldehyde 3-phosphate <=> D-Erythrose 4-phosphate + D-Xylulose 5-phosphate (R01067, EC 2.2.1.1). Catalysed by transketolase: SSGZ1_0175, SSGZ1_0176, SSGZ1_1865.
D-Glyceraldehyde 3-phosphate + Sedoheptulose 7-phosphate <=> D-Xylulose 5-phosphate + D-Ribose 5-phosphate. Sedoheptulose 7-phosphate + D-Glyceraldehyde 3-phosphate <=> D-Ribose 5-phosphate + D-Xylulose 5-phosphate (R01641, EC 2.2.1.1). Catalysed by transketolase: SSGZ1_0175, SSGZ1_0176, SSGZ1_1865.
D-Ribose 5-phosphate <=> 5-Phospho-alpha-D-ribose 1-diphosphate. ATP + D-Ribose 5-phosphate <=> AMP + 5-Phospho-alpha-D-ribose 1-diphosphate (R01049, EC 2.7.6.1). Catalysed by ribose-phosphate pyrophosphokinase: SSGZ1_0020, SSGZ1_0939.
D-Ribose 5-phosphate <=> D-Ribulose 5-phosphate (R01056, EC 5.3.1.6). Catalysed by ribose 5-phosphate isomerase A: SSGZ1_1284.
D-Glyceraldehyde 3-phosphate + Sedoheptulose 7-phosphate <=> D-Erythrose 4-phosphate + D-Fructose 6-phosphate. Sedoheptulose 7-phosphate + D-Glyceraldehyde 3-phosphate <=> D-Erythrose 4-phosphate + D-Fructose 6-phosphate (R08575, EC 2.2.1.2). Catalysed by transaldolase: SSGZ1_0704.
2-Oxoadipate <=> Glutaryl-CoA. 2-Oxoadipate + CoA + NAD+ <=> Glutaryl-CoA + CO2 + NADH + H+ (R01933, EC 1.2.1.-). Catalysed by dihydrolipoyl dehydrogenase: SSGZ1_1655.
L-Arginine <=> L-Citrulline. L-Arginine + H2O <=> L-Citrulline + Ammonia (R00552, EC 3.5.3.6). Catalysed by arginine deiminase: SSGZ1_0615.
Prephenate <=> 3-(4-Hydroxyphenyl)pyruvate. Prephenate + NAD+ <=> 3-(4-Hydroxyphenyl)pyruvate + CO2 + NADH + H+ (R01728, EC 1.3.1.12). Catalysed by prephenate dehydrogenase: SSGZ1_1116.
Isocitrate <=> Oxalosuccinate. Isocitrate + NADP+ <=> Oxalosuccinate + NADPH + H+ (R01899, EC 1.1.1.42). Catalysed by isocitrate dehydrogenase: SSGZ1_1058.
Oxalosuccinate <=> 2-Oxoglutarate. Oxalosuccinate <=> 2-Oxoglutarate + CO2 (R00268, EC 1.1.1.42). Catalysed by isocitrate dehydrogenase: SSGZ1_1058.
D-Glucose 1-phosphate <=> alpha-D-Glucose 6-phosphate (R00959, EC 5.4.2.2). Catalysed by phosphoglucomutase: SSGZ1_0675.
alpha-D-Glucose 6-phosphate <=> beta-D-Glucose 6-phosphate (R02739, EC 5.3.1.9). Catalysed by glucose-6-phosphate isomerase: SSGZ1_1862.
beta-D-Glucose 6-phosphate <=> D-Glucono-1,5-lactone 6-phosphate. beta-D-Glucose 6-phosphate + NADP+ <=> D-Glucono-1,5-lactone 6-phosphate + NADPH + H+ (R02736, EC 1.1.1.363, 1.1.1.49). Catalysed by glucose-6-phosphate 1-dehydrogenase: SSGZ1_1043.
D-Glucono-1,5-lactone 6-phosphate <=> 6-Phospho-D-gluconate. D-Glucono-1,5-lactone 6-phosphate + H2O <=> 6-Phospho-D-gluconate (R02035, EC 3.1.1.31). Catalysed by 6-phosphogluconolactonase: SSGZ1_1329.
6-Phospho-D-gluconate <=> D-Ribulose 5-phosphate. 6-Phospho-D-gluconate + NADP+ <=> D-Ribulose 5-phosphate + CO2 + NADPH + H+ (R01528, EC 1.1.1.44). Catalysed by 6-phosphogluconate dehydrogenase: SSGZ1_1562.
6-Phospho-D-gluconate <=> D-Ribulose 5-phosphate. 6-Phospho-D-gluconate + NAD+ <=> D-Ribulose 5-phosphate + CO2 + NADH + H+ (R10221, EC 1.1.1.343). Catalysed by 6-phosphogluconate dehydrogenase: SSGZ1_1562.
beta-D-Glucose 6-phosphate <=> D-Glucono-1,5-lactone 6-phosphate. beta-D-Glucose 6-phosphate + NAD+ <=> D-Glucono-1,5-lactone 6-phosphate + NADH + H+ (R10907, EC 1.1.1.363). Catalysed by glucose-6-phosphate 1-dehydrogenase: SSGZ1_1043.
alpha-D-Glucose 6-phosphate <=> beta-D-Fructose 6-phosphate (R02740, EC 5.3.1.9). Catalysed by glucose-6-phosphate isomerase: SSGZ1_1862.
alpha-D-Glucose 6-phosphate <=> D-Fructose 6-phosphate (R13199, EC 5.3.1.9). Catalysed by glucose-6-phosphate isomerase: SSGZ1_1862.
D-Glucose 1-phosphate <=> D-Glucose 6-phosphate (R08639, EC 5.4.2.2). Catalysed by phosphoglucomutase: SSGZ1_0675.
D-Glucose 6-phosphate <=> D-Glucose. ATP + D-Glucose <=> ADP + D-Glucose 6-phosphate (R00299, EC 2.7.1.2). Catalysed by glucokinase: SSGZ1_0812.
D-Glucose 6-phosphate <=> D-Fructose 6-phosphate (R00771, EC 5.3.1.9). Catalysed by glucose-6-phosphate isomerase: SSGZ1_1862.
1D-myo-Inositol 3-phosphate <=> myo-Inositol. 1D-myo-Inositol 3-phosphate + H2O <=> myo-Inositol + Orthophosphate (R01187, EC 3.1.3.25). Catalysed by myo-inositol-1(or 4)-monophosphatase: SSGZ1_0972.
Starch <=> D-Glucose 1-phosphate. Starch + Orthophosphate <=> Amylose + D-Glucose 1-phosphate (R02111, EC 2.4.1.1). Catalysed by glycogen phosphorylase: SSGZ1_0350, SSGZ1_1279; 4-alpha-glucanotransferase: SSGZ1_0349, SSGZ1_1935; pullulanase: SSGZ1_1941.
L-Homoserine <=> O-Succinyl-L-homoserine. Succinyl-CoA + L-Homoserine <=> CoA + O-Succinyl-L-homoserine (R01777, EC 2.3.1.46). Catalysed by homoserine O-succinyltransferase/O-acetyltransferase: SSGZ1_1157.
O-Succinyl-L-homoserine <=> Succinate + L-Cystathionine. O-Succinyl-L-homoserine + L-Cysteine <=> L-Cystathionine + Succinate (R03260, EC 2.5.1.48). Catalysed by cystathionine gamma-synthase: SSGZ1_1393.
L-Threonine <=> Glycine. L-Threonine <=> Glycine + Acetaldehyde (R00751, EC 4.1.2.48). Catalysed by threonine aldolase: SSGZ1_0759.
L-Threonine <=> 2-Oxobutanoate. L-Threonine <=> 2-Oxobutanoate + Ammonia (R00996, EC 4.3.1.19). Catalysed by threonine dehydratase: SSGZ1_1699.
Aminofructose 6-phosphate <=> Iminoerythrose 4-phosphate. Aminofructose 6-phosphate + D-Ribose 5-phosphate <=> Iminoerythrose 4-phosphate + Sedoheptulose 7-phosphate (R06590, EC 2.2.1.1). Catalysed by transketolase: SSGZ1_0175, SSGZ1_0176, SSGZ1_1865.
AMP <=> ADP. ATP + AMP <=> 2 ADP (R00127, EC 2.7.4.3). Catalysed by adenylate kinase: SSGZ1_0089.
IMP <=> 1-(5'-Phosphoribosyl)-5-formamido-4-imidazolecarboxamide. IMP + H2O <=> 1-(5'-Phosphoribosyl)-5-formamido-4-imidazolecarboxamide (R01127, EC 3.5.4.10). Catalysed by phosphoribosylaminoimidazolecarboxamide formyltransferase / IMP cyclohydrolase: SSGZ1_0030.
IMP <=> Xanthosine 5'-phosphate. IMP + NAD+ + H2O <=> Xanthosine 5'-phosphate + NADH + H+ (R01130, EC 1.1.1.205). Catalysed by IMP dehydrogenase: SSGZ1_1978.
Xanthosine 5'-phosphate <=> Xanthine. Xanthosine 5'-phosphate + Diphosphate <=> Xanthine + 5-Phospho-alpha-D-ribose 1-diphosphate (R02142, EC 2.4.2.8). Catalysed by hypoxanthine phosphoribosyltransferase: SSGZ1_0014.
Xanthosine 5'-phosphate <=> Xanthosine. Xanthosine 5'-phosphate + H2O <=> Xanthosine + Orthophosphate (R02719, EC 3.1.3.5). Catalysed by 5'-nucleotidase: SSGZ1_1372; 2',3'-cyclic-nucleotide 2'-phosphodiesterase / 3'-nucleotidase / 5'-nucleotidase: SSGZ1_0885; 5'-nucleotidase / UDP-sugar diphosphatase: SSGZ1_1922.
Xanthosine <=> Xanthine. Xanthosine + Orthophosphate <=> Xanthine + alpha-D-Ribose 1-phosphate (R02297, EC 2.4.2.1). Catalysed by purine-nucleoside phosphorylase: SSGZ1_1281; purine-nucleoside phosphorylase: SSGZ1_1280.
L-Asparagine <=> L-Aspartate. ATP + L-Aspartate + Ammonia <=> AMP + Diphosphate + L-Asparagine (R00483, EC 6.3.1.1). Catalysed by aspartate--ammonia ligase: SSGZ1_0416.
L-Asparagine <=> L-Aspartate. L-Asparagine + H2O <=> L-Aspartate + Ammonia (R00485, EC 3.5.1.1). Catalysed by L-asparaginase: SSGZ1_0312.
(S)-Lactate <=> Pyruvate. (S)-Lactate + NAD+ <=> Pyruvate + NADH + H+ (R00703, EC 1.1.1.27). Catalysed by L-lactate dehydrogenase: SSGZ1_0948.
Ethanol <=> Acetaldehyde. Ethanol + NAD+ <=> Acetaldehyde + NADH + H+ (R00754, EC 1.1.1.1). Catalysed by acetaldehyde dehydrogenase / alcohol dehydrogenase: SSGZ1_0257; alcohol dehydrogenase, propanol-preferring: SSGZ1_0255.
5-Phosphoribosylamine <=> 5-Phospho-alpha-D-ribose 1-diphosphate. 5-Phosphoribosylamine + Diphosphate + L-Glutamate <=> L-Glutamine + 5-Phospho-alpha-D-ribose 1-diphosphate + H2O (R01072, EC 2.4.2.14). Catalysed by amidophosphoribosyltransferase: SSGZ1_0027.
L-Leucine <=> 4-Methyl-2-oxopentanoate. L-Leucine + 2-Oxoglutarate <=> 4-Methyl-2-oxopentanoate + L-Glutamate (R01090, EC 2.6.1.42). Catalysed by branched-chain amino acid aminotransferase: SSGZ1_0756.
alpha-D-Glucose <=> beta-D-Glucose (R01602, EC 5.1.3.3). Catalysed by aldose 1-epimerase: SSGZ1_0404.
beta-D-Glucose <=> beta-D-Glucose 6-phosphate. ATP + beta-D-Glucose <=> ADP + beta-D-Glucose 6-phosphate (R01600, EC 2.7.1.2). Catalysed by glucokinase: SSGZ1_0812.
Apo-[acyl-carrier protein] <=> Acyl-carrier protein. CoA + Apo-[acyl-carrier protein] <=> Adenosine 3',5'-bisphosphate + Acyl-carrier protein (R01625, EC 2.7.8.7). Catalysed by holo-[acyl-carrier protein] synthase: SSGZ1_1634.
alpha-D-Glucose <=> alpha-D-Glucose 6-phosphate. ATP + alpha-D-Glucose <=> ADP + alpha-D-Glucose 6-phosphate (R01786, EC 2.7.1.2). Catalysed by glucokinase: SSGZ1_0812.
Bilirubin beta-diglucuronide <=> D-Urobilinogen. Bilirubin beta-diglucuronide + 2 H2O + 3 Reduced acceptor <=> D-Urobilinogen + 2 D-Glucuronate + 3 Acceptor (R04979, EC 3.2.1.31). Catalysed by beta-glucuronidase: SSGZ1_1023.
Prunasin <=> Mandelonitrile. Prunasin + H2O <=> Mandelonitrile + D-Glucose (R02558, EC 3.2.1.21). Catalysed by beta-glucosidase: SSGZ1_1948, SSGZ1_1950.
N6-Acetyl-LL-2,6-diaminoheptanedioate <=> LL-2,6-Diaminoheptanedioate. N6-Acetyl-LL-2,6-diaminoheptanedioate + H2O <=> Acetate + LL-2,6-Diaminoheptanedioate (R02733, EC 3.5.1.47). Catalysed by N-acetyldiaminopimelate deacetylase: SSGZ1_1856.
Prunasin <=> Amygdalin. Prunasin + D-Glucose <=> Amygdalin + H2O (R02985, EC 3.2.1.21). Catalysed by beta-glucosidase: SSGZ1_1948, SSGZ1_1950.
5-Phosphoribosylamine <=> 5'-Phosphoribosylglycinamide. ATP + 5-Phosphoribosylamine + Glycine <=> ADP + Orthophosphate + 5'-Phosphoribosylglycinamide (R04144, EC 6.3.4.13). Catalysed by phosphoribosylamine---glycine ligase: SSGZ1_0031.
5'-Phosphoribosylglycinamide <=> 5'-Phosphoribosyl-N-formylglycinamide. 10-Formyltetrahydrofolate + 5'-Phosphoribosylglycinamide <=> Tetrahydrofolate + 5'-Phosphoribosyl-N-formylglycinamide (R04325, EC 2.1.2.2). Catalysed by phosphoribosylglycinamide formyltransferase 1: SSGZ1_0029.
5'-Phosphoribosyl-N-formylglycinamide <=> 2-(Formamido)-N1-(5'-phosphoribosyl)acetamidine. ATP + 5'-Phosphoribosyl-N-formylglycinamide + L-Glutamine + H2O <=> ADP + Orthophosphate + 2-(Formamido)-N1-(5'-phosphoribosyl)acetamidine + L-Glutamate (R04463, EC 6.3.5.3). Catalysed by phosphoribosylformylglycinamidine synthase: SSGZ1_0026.
2-(Formamido)-N1-(5'-phosphoribosyl)acetamidine <=> Aminoimidazole ribotide. ATP + 2-(Formamido)-N1-(5'-phosphoribosyl)acetamidine <=> ADP + Orthophosphate + Aminoimidazole ribotide (R04208, EC 6.3.3.1). Catalysed by phosphoribosylformylglycinamidine cyclo-ligase: SSGZ1_0028.
Aminoimidazole ribotide <=> 5-Carboxyamino-1-(5-phospho-D-ribosyl)imidazole. ATP + Aminoimidazole ribotide + HCO3- <=> ADP + Orthophosphate + 5-Carboxyamino-1-(5-phospho-D-ribosyl)imidazole (R07404, EC 6.3.4.18). Catalysed by 5-(carboxyamino)imidazole ribonucleotide synthase: SSGZ1_0033.
5-Carboxyamino-1-(5-phospho-D-ribosyl)imidazole <=> 1-(5-Phospho-D-ribosyl)-5-amino-4-imidazolecarboxylate (R07405, EC 5.4.99.18). Catalysed by 5-(carboxyamino)imidazole ribonucleotide mutase: SSGZ1_0032.
1-(5-Phospho-D-ribosyl)-5-amino-4-imidazolecarboxylate <=> 1-(5'-Phosphoribosyl)-5-amino-4-(N-succinocarboxamide)-imidazole. ATP + 1-(5-Phospho-D-ribosyl)-5-amino-4-imidazolecarboxylate + L-Aspartate <=> ADP + Orthophosphate + 1-(5'-Phosphoribosyl)-5-amino-4-(N-succinocarboxamide)-imidazole (R04591, EC 6.3.2.6). Catalysed by phosphoribosylaminoimidazole-succinocarboxamide synthase: SSGZ1_0025.
1-(5'-Phosphoribosyl)-5-amino-4-(N-succinocarboxamide)-imidazole <=> 1-(5'-Phosphoribosyl)-5-amino-4-imidazolecarboxamide. 1-(5'-Phosphoribosyl)-5-amino-4-(N-succinocarboxamide)-imidazole <=> Fumarate + 1-(5'-Phosphoribosyl)-5-amino-4-imidazolecarboxamide (R04559, EC 4.3.2.2). Catalysed by adenylosuccinate lyase: SSGZ1_0036.
1-(5'-Phosphoribosyl)-5-amino-4-imidazolecarboxamide <=> 1-(5'-Phosphoribosyl)-5-formamido-4-imidazolecarboxamide. 10-Formyltetrahydrofolate + 1-(5'-Phosphoribosyl)-5-amino-4-imidazolecarboxamide <=> Tetrahydrofolate + 1-(5'-Phosphoribosyl)-5-formamido-4-imidazolecarboxamide (R04560, EC 2.1.2.3). Catalysed by phosphoribosylaminoimidazolecarboxamide formyltransferase / IMP cyclohydrolase: SSGZ1_0030.
N6-Acetyl-LL-2,6-diaminoheptanedioate <=> N-Acetyl-L-2-amino-6-oxopimelate. N6-Acetyl-LL-2,6-diaminoheptanedioate + 2-Oxoglutarate <=> N-Acetyl-L-2-amino-6-oxopimelate + L-Glutamate (R04467, EC 2.6.1.-). Catalysed by aminotransferase: SSGZ1_0021.
Links Sinigrin and Sinigrin-6-phosphate. Sinigrin + Protein N(pi)-phospho-L-histidine <=> Sinigrin-6-phosphate + Protein histidine (R13791, EC 2.7.1.-). Catalysed by beta-glucoside PTS system EIICBA component: SSGZ1_1323.
UDP-glucose <=> D-Glucose 1-phosphate. UTP + D-Glucose 1-phosphate <=> Diphosphate + UDP-glucose (R00289, EC 2.7.7.9). Catalysed by UTP--glucose-1-phosphate uridylyltransferase: SSGZ1_1852.
D-Fructose <=> D-Fructose 6-phosphate. ATP + D-Fructose <=> ADP + D-Fructose 6-phosphate (R00760, EC 2.7.1.4). Catalysed by fructokinase: SSGZ1_1637.
Sucrose <=> D-Fructose. Sucrose + H2O <=> D-Fructose + D-Glucose (R00801, EC 3.2.1.26). Catalysed by beta-fructofuranosidase: SSGZ1_1186, SSGZ1_1639.
Enzyme N6-(dihydrolipoyl)lysine + NAD+ <=> Enzyme N6-(lipoyl)lysine + NADH + H+ (R07618, EC 1.8.1.4). Catalysed by dihydrolipoyl dehydrogenase: SSGZ1_1655.
Sinigrin-6-phosphate + H2O <=> Allyl isothiocyanate + Sulfate + D-Glucose 6-phosphate (R13792, EC 3.2.1.86). Catalysed by 6-phospho-beta-glucosidase: SSGZ1_0170, SSGZ1_1322, SSGZ1_1887.

## Other genes on the map
SSGZ1_0023: Fatty acid synthesis plsX protein [K03621; EC 2.3.1.274]

## Modules complete in this genome
Valine/isoleucine biosynthesis, pyruvate => valine / 2-oxobutanoate => isoleucine (M00019)
Cysteine biosynthesis, serine => cysteine (M00021)
C10-C20 isoprenoid biosynthesis, bacteria (M00364)
Threonine biosynthesis, aspartate => homoserine => threonine (M00018)
Leucine biosynthesis, 2-oxoisovalerate => 2-oxoisocaproate (M00432)
dTDP-L-Rha biosynthesis, Glc-1P => dTDP-L-Rha (M00793)
